One subsystem of SRR9219969.asm1 (Gibbons-Lab/2021_microbiome_course_data), a genome-scale metabolic model of an organism or community that the file does not name: 5 reactions and 9 genes.
The model file names no subsystems; reactions are grouped by the subsystem or pathway that their identifiers have in BiGG, VMH, KEGG or MetaCyc, so a group may be only a fragment of its pathway.

reaction | equation | compartment | EC | gene rule | PMID
L-Tryptophan decarboxy-lyase | H+ + L-Tryptophan -> CO2 + Tryptamine cytosol | cytosol | 4.1.1.28 | - | -
Tryptamine:oxygen oxidoreductase(deaminating)(flavin-containing) | H2O + O2 + Tryptamine cytosol -> Hydrogen peroxide + Indole 3 acetaldehyde + Ammonium | cytosol | 1.4.3.21, 1.4.3.22, 1.4.3.4, 1.4.3.5, 1.4.3.6, 1.5.3.17 | k141_56_19 | -
Aldehyde dehydrogenase (indole-3-acetaldehyde, NAD) | H2O + Indole 3 acetaldehyde + Nicotinamide adenine dinucleotide -> 2 H+ + Indole 3 acetate + Nicotinamide adenine dinucleotide - reduced | cytosol | 1.2.1.3 | k141_117_37 or k141_144_54 or k141_36_59 | -
ODH2E | 2 Oxoadipate + Coenzyme A + Nicotinamide adenine dinucleotide -> CO2 + Glutaryl-CoA mitochondria + Nicotinamide adenine dinucleotide - reduced | cytosol | - | k141_31_33 | -
Tryptophan transaminase | 2-Oxoglutarate + L-Tryptophan <-> L-Glutamate + Indolepyruvate | cytosol | 2.6.1.27 | k141_106_113 or k141_106_38 or k141_128_85 or k141_160_45 | -

Genes: k141_117_37, k141_144_54, k141_36_59, k141_31_33, k141_106_113, k141_106_38, k141_128_85, k141_160_45, k141_56_19

Subsystem: Tryptophan metabolism